One subsystem of 418136.12 (emmamglass/PATHGENN), a genome-scale metabolic model of Francisella tularensis subsp. tularensis WY96-3418: 22 reactions and 28 genes.
The model file names no subsystems; reactions are grouped by the subsystem or pathway that their identifiers have in BiGG, VMH, KEGG or MetaCyc, so a group may be only a fragment of its pathway.
Identifiers like ftw:FTW_1647 are KEGG genes, often of other species, which seem to stand in for this genome's matching genes.

1. ATP:L-homoserine O-phosphotransferase, EC 2.7.1.39
   L-Homoserine + ATP → ADP + H+ + O-Phospho-L-homoserine  (cytosol)
   Genes: ftw:FTW_1647

2. O-Phospho-L-homoserine phospho-lyase (adding water), EC 4.2.3.1, 4.2.99.2
   O-Phospho-L-homoserine + H2O → L-Threonine + Phosphate  (cytosol)
   Genes: ftw:FTW_1646 or fcf:FNFX1_1086 or ftw:FTW_1092 or ftn:FTN_1044

3. L-Threonine:NAD+ oxidoreductase, EC 1.1.1.103
   NAD + L-Threonine ⇌ L-2-Amino-acetoacetate + NADH + H+  (cytosol)
   Genes: ftu:FTT_0713c

4. Acetyl-Coa:Glycine C-Acetyltransferase, EC 2.3.1.29
   Acetyl-CoA + Glycine ⇌ CoA + L-2-Amino-acetoacetate  (cytosol)
   Genes: ftw:FTW_1527

5. Homoserine Dehydrogenase, EC 1.1.1.3
   NAD + L-Homoserine ⇌ L-Aspartate4-semialdehyde + NADH + H+  (cytosol)
   Genes: ftw:FTW_1648

6. Homoserine Dehydrogenase, EC 1.1.1.3
   NADP + L-Homoserine ⇌ NADPH + H+ + L-Aspartate4-semialdehyde  (cytosol)
   Genes: ftw:FTW_1648

7. Aspartate-Semialdehyde Dehydrogenase, EC 1.2.1.11
   NADPH + H+ + 4-Phospho-L-aspartate ⇌ NADP + Phosphate + L-Aspartate4-semialdehyde  (cytosol)
   Genes: ftw:FTW_1649 or kci:CKCE_0405

8. Aspartate Kinase, EC 2.7.2.4
   ATP + L-Aspartate ⇌ 4-Phospho-L-aspartate + ADP  (cytosol)
   Genes: ftw:FTW_1648

9. Phosphoglycerate Dehydrogenase, EC 1.1.1.95
   NAD + 3-Phosphoglycerate ⇌ 3-Phosphonooxypyruvate + NADH + H+  (cytosol)
   Genes: ftw:FTW_0716

10. 3Php Transaminase, EC 2.6.1.52
   2-Oxoglutarate + phosphoserine ⇌ L-Glutamate + 3-Phosphonooxypyruvate  (cytosol)
   Genes: ftw:FTW_0980

11. N2-acetyl-L-2,4-diaminobutanoate amidohydrolase, EC 3.5.1.-, 3.5.1.125
   (2S)-2-acetamido-4-aminobutanoate + H2O ⇌ L-2,4-Diaminobutyrate + Acetate  (cytosol)
   Genes: thin:CRN91_04520

12. L-O-Phosphoserine phosphohydrolase, EC 3.1.3.3
   phosphoserine + H2O → Phosphate + L-Serine  (cytosol)
   Genes: ftw:FTW_1444 or ssg:Selsp_1219

13. 5,10-Methylenetetrahydrofolate:glycine hydroxymethyltransferase, EC 2.1.2.1
   L-Serine + Tetrahydrofolate ⇌ H2O + Glycine + 5-10-Methylenetetrahydrofolate  (cytosol)
   Genes: ftu:FTT_1241

14. Glycine-Cleavage Complex (Lipoylprotein), Mitochondrial, EC 1.4.4.2
   Lipoylprotein + Glycine + H+ ⇌ CO2 + S-Aminomethyldihydrolipoylprotein  (cytosol)
   Genes: ftw:FTW_1663 or ftu:FTT_0409

15. S-Aminomethyldihydrolipoylprotein:(6S)-Tetrahydrofolate Aminomethyltransferase (Ammonia-Forming), EC 2.1.2.10
   S-Aminomethyldihydrolipoylprotein + Tetrahydrofolate ⇌ 5-10-Methylenetetrahydrofolate + Dihydrolipolprotein + NH3  (cytosol)
   Genes: bsed:DN745_17140 or ftw:FTW_1666

16. dihydrolipoylprotein:NAD+ oxidoreductase, EC 1.8.1.4
   NAD + Dihydrolipolprotein ⇌ NADH + H+ + Lipoylprotein  (cytosol)
   Genes: stj:SALIVA_0696 or ftw:FTW_0810

17. Tryptophan Synthase, EC 4.2.1.20
   L-Serine + Indoleglycerol phosphate ⇌ H2O + L-Tryptophan + Glyceraldehyde3-phosphate  (cytosol)
   Genes: ftw:FTW_0012 or ftw:FTW_0013

18. L-Serine Hydro-Lyase (Adding Hydrogen Sulfide, L-Cysteine-Forming), EC 4.2.1.22
   H2S + L-Serine + H+ ⇌ H2O + L-Cysteine  (cytosol)
   Genes: ftl:FTL_1174

19. CYSTATHIONINE-BETA-SYNTHASE-RXN, EC 4.2.1.22
   Homocysteine + L-Serine ⇌ (2R)-2-azaniumyl-4-{[(2R)-2-azaniumyl-2-carboxylatoethyl]sulfanyl}butanoate + H2O  (cytosol)
   Genes: ftl:FTL_1174

20. L-Serine Ammonia-Lyase, EC 4.2.1.13, 4.3.1.17, 4.3.1.19
   L-Serine → NH3 + Pyruvate  (cytosol)
   Genes: ftw:FTW_1434

21. Cdp-Diacylglycerol:L-Serine 3-Phosphatidyltransferase, EC 2.7.8.8
   L-Serine + CDP-diacylglycerol ⇌ CMP + H+ + ps_BS  (cytosol)
   Genes: ftl:FTL_0329

22. Creatine amidinohydrolase, EC 3.5.3.3
   Creatine + H2O → Urea + Sarcosine  (cytosol)
   Genes: dva:DAD186_08130

Genes: bsed:DN745_17140, ftw:FTW_1666, ftw:FTW_1646, fcf:FNFX1_1086, ftw:FTW_1092, ftn:FTN_1044, ftw:FTW_1647, ftw:FTW_1663, ftu:FTT_0409, stj:SALIVA_0696, ftw:FTW_0810, ftu:FTT_1241, ftw:FTW_1648, ftw:FTW_0716, thin:CRN91_04520, ftu:FTT_0713c, ftw:FTW_0012, ftw:FTW_0013, ftw:FTW_1444, ssg:Selsp_1219, ftw:FTW_1649, kci:CKCE_0405, ftl:FTL_1174, ftw:FTW_0980, dva:DAD186_08130, ftw:FTW_1434, ftl:FTL_0329, ftw:FTW_1527

Subsystem: Glycine, serine and threonine metabolism